ARA (lmarmiesse/TIMViz): ascorbate glutathione cycle
Organism: Arabidopsis thaliana
4 reactions and 21 genes.

1. 1.8.5.1-RXN (_1_8_5_1_RXN)
   L-dehydro-ascorbate + 2 glutathione => H+ + L-ascorbate + glutathione disulfide  (cytosol)
   Genes: DHAR3 or DHAR1 or DHAR2

2. L-ascorbate peroxidase (RXN_3521)
   2 H+ + hydrogen peroxide + 2 L-ascorbate => 2 H2O + 2 monodehydroascorbate  (cytosol)
   Genes: APX2 or APX3 or APX1 or TAPX or APX5 or APX6 or SAPX or GQT-2248 or GQT-2094 or GQT-2093 or GQT-2092 or GQT-2091 or GQT-2090 or GQT-1712 or GQT-1711 or GQT-1710 or GQT-1077 or GQT-1075

3. monodehydroascorbate reductase (NADPH) (RXN_3522)
   H+ + NADPH + 2 monodehydroascorbate => 2 H+ + 2 L-ascorbate + NADP+  (cytosol)
   Genes: unknown gene

4. L-ascorbate peroxidase (RXN_3523)
   2 monodehydroascorbate => H+ + L-dehydro-ascorbate + L-ascorbate  (cytosol)